AGORA2 Escherichia coli 99 0814: Miscellaneous
Organism: Escherichia coli 99 0814
16 reactions and 31 genes.

reaction | equation | compartment | EC | gene rule | PMID
AAPAT: ADP:alpha-D-aldose-1-phosphate adenylyltransferase | ADP + beta-L-Aldose 1-phosphate <-> ADP-aldose + phosphate | cytosol | - | WP_001090366.1 | -
AMDH: Amide hydrolase | Amide + H2O <-> R total + Ammonium | cytosol | - | WP_001301638.1 or BC51_RS19435 | -
CSDPGS: cyclic 2,3-diphosphoglycerate synthase | 2,3-bisphosphonato-D-glycerate(5-) + ATP + H+ <-> ADP + Cyclic 2,3-bisphospho-D-glycerate + phosphate | cytosol | - | WP_001219242.1 or BC51_RS08135 | -
GLYALDPP: D-Glyceraldehyde 3-phosphate phosphatase | L-arginine + Glyceraldehyde 3-phosphate <-> H+ + L-N2-(2-Carboxyethyl)arginine + phosphate | cytosol | - | BC51_RS05960 or WP_000357265.1 | -
H2CO3D: Carboxylic Acid Dissociation | CO2 + H2O <-> H+ + Bicarbonate | cytosol | 4.2.1.1 | (WP_000658652.1 or BC51_RS21205 or BC51_RS22550) or WP_000651595.1 | -
HMR_9492: Peptidylproline Cis-Trans-Isomerase | Peptidylproline-(Omega=0) <-> Peptidylproline-(Omega=180) | cytosol | 5.2.1.8 | WP_000861334.1 | -
HMR_9522: Aminoacyl-tRNA Aminoacylhydrolase | N-Substituted-Aminoacyl-tRNA + H2O -> N-Substituted-Amino-Acid + tRNA | cytosol | 3.1.1.29 | BC51_RS02950 | -
HMR_9549: S-Adenosyl-L-Methionine:2- (3-Carboxy-3-Aminopropyl)-L-Histidine Methyltransferase | Peptide-2-[3-Carboxy-3-(Methylammonio)Propyl]-L-Histidine + S-Adenosyl-L-homocysteine + H+ <-> Peptide-2-(3-Carboxy-3-Aminopropyl)-L-Histidine + S-Adenosyl-L-methionine | cytosol | 2.1.1.98 | BC51_RS17270 or WP_000838077.1 or WP_000068725.1 | -
OHNADOR: alcohol:NAD+ oxidoreductase | 2-Hydroxymethylnaphthalene + NAD+ <-> 2-Naphthaldehyde + H+ + NADH | cytosol | - | BC51_RS04315 or BC51_RS21265 or BC51_RS00690 or BC51_RS15665 or BC51_RS14580 | -
OHOR: alcohol:NAD+ oxidoreductase | 1-Hydroxymethylnaphthalene + NAD+ <-> 1-Naphthaldehyde + H+ + NADH | cytosol | - | BC51_RS04315 or BC51_RS21265 or BC51_RS00690 or BC51_RS14580 or BC51_RS15665 | -
OPMEPH: Orthophosphoric-monoester phosphohydrolase (alkaline optimum) | H2O + Phosphate monoester <-> H+ + alcohol + phosphate | cytosol | - | WP_000114286.1 or WP_000985542.1 | -
PDT: NAD+:peptide-diphthamide N-(ADP-D-ribosyl)transferase | NAD+ + Peptide diphthamide <-> H+ + Nicotinamide + Peptide N-(ADP-D-ribosyl)diphthamide | cytosol | - | BC51_RS00215 or WP_000477811.1 | -
POHNADOR: primary_alcohol:NAD+ oxidoreductase | Primary alcohol + NAD+ <-> Aldehyde + H+ + NADH | cytosol | - | BC51_RS00690 or BC51_RS15665 or BC51_RS14580 or BC51_RS21265 or BC51_RS04315 | -
PPH: [Acetyl-CoA carboxylase] phosphate phosphohydrolase | [Acetyl-CoA carboxylase] phosphate + H2O <-> [Acetyl-CoA carboxylase] + H+ + phosphate | cytosol | - | WP_000057871.1 or WP_000482901.1 | -
PRDX: Peroxidase (Multiple Substrates) | Hydrogen peroxide + methanol -> formaldehyde + 2 H2O | cytosol | 1.11.1.21, 1.11.1.6, 1.11.1.7 | (BC51_RS13405 or BC51_RS19505 or BC51_RS21765 or WP_000488340.1) or (BC51_RS21765 or BC51_RS19505) | -
SOHOR: Secondary_alcohol:NAD+ oxidoreductase | Secondary alcohol + NAD+ <-> H+ + Ketone + NADH | cytosol | - | BC51_RS04315 or BC51_RS21265 or BC51_RS00690 or BC51_RS15665 or BC51_RS14580 | -

Genes: WP_001090366.1, WP_001301638.1, BC51_RS19435, WP_001219242.1, BC51_RS08135, BC51_RS05960, WP_000357265.1, WP_000658652.1, BC51_RS21205, BC51_RS22550, WP_000651595.1, WP_000861334.1, BC51_RS02950, BC51_RS17270, WP_000838077.1, WP_000068725.1, BC51_RS04315, BC51_RS21265, BC51_RS00690, BC51_RS15665, BC51_RS14580, WP_000114286.1, WP_000985542.1, BC51_RS00215, WP_000477811.1, WP_000057871.1, WP_000482901.1, BC51_RS13405, BC51_RS19505, BC51_RS21765, WP_000488340.1